267212.13 (emmamglass/ProbioticsAndWomensHealth): Valine, leucine and isoleucine degradation
Organism: Neisseria bacilliformis
13 reactions and 5 genes.
The model file names no subsystems; reactions are grouped by the subsystem or pathway that their identifiers have in BiGG, VMH, KEGG or MetaCyc, so a group may be only a fragment of its pathway.
The model names genes by KEGG entries, such as dex:HWD60_13890. These are probably homologs, not this organism's own genes.

reaction | equation | compartment | EC | gene rule | PMID
rxn02949_c: (S)-3-Hydroxyisobutyryl-CoA hydro-lyase | Methacrylyl-CoA + H2O <-> (S)-3-Hydroxyisobutyryl-CoA | cytosol | 4.2.1.17 | dex:HWD60_13890 | -
rxn37861_c: Unsaturated Acyl-Coa Hydratase | 2-methyl-3-hydroxy-butyryl-CoA <-> Tiglyl-CoA + H2O | cytosol | 4.2.1.17 | dex:HWD60_13890 | -
rxn38055_c: Valine Transaminase | L-Valine + 2-Oxoglutarate <-> L-Glutamate + 3-Methyl-2-oxobutanoate | cytosol | 2.6.1.42, 2.6.1.6 | nek:CGZ77_07740 | -
rxn38053_c: Isoleucine Transaminase | L-Isoleucine + 2-Oxoglutarate <-> 3MOP + L-Glutamate | cytosol | 2.6.1.42 | nek:CGZ77_07740 | -
rxn38054_c: BRANCHED-CHAINAMINOTRANSFERLEU-RXN | L-Leucine + 2-Oxoglutarate <-> 4MOP + L-Glutamate | cytosol | 2.6.1.42, 2.6.1.6, 2.6.1.67 | nek:CGZ77_07740 | -
rxn35554_c: 3-methyl-2-oxobutanoate dehydrogenase, 4-Methyl-2-oxopentanoate transforming | TPP + H+ + 4MOP <-> 3-Methyl-1-hydroxybutyl-TPP + CO2 | cytosol | 1.2.4.4 | sta:STHERM_c19760 | -
rxn35553_c: 3-methyl-2-oxobutanoate dehydrogenase, 3-Methyl-2-oxopentanoate transforming | TPP + H+ + 3MOP <-> 2-Methyl-1-hydroxybutyl-TPP + CO2 | cytosol | 1.2.4.4 | sta:STHERM_c19760 | -
rxn35549_c: 3-methyl-2-oxobutanoate dehydrogenase | TPP + H+ + 3-Methyl-2-oxobutanoate <-> CO2 + 2-Methyl-1-hydroxypropyl-TPP | cytosol | 1.2.4.4 | sta:STHERM_c19760 | -
rxn35551_c: 3-methyl-2-oxobutanoate dehydrogenase, 2-Methyl-1-hydroxypropyl-ThPP transforming | 2-Methyl-1-hydroxypropyl-TPP + Lipoamide <-> TPP + S-(2-Methylpropionyl)-dihydrolipoamide | cytosol | 1.2.4.4 | sta:STHERM_c19760 | -
rxn32720_c: (S)-Methylmalonate semialdehyde:NAD+ oxidoreductase | 3-Oxo-2-methylpropanoate + H2O + NAD <-> Methylmalonate + NADH + 2 H+ | cytosol | 1.2.1.3 | nek:CGZ77_04935 | -
rxn27956_c: Isovaleryl-Coa Dehydrogenase | Isovaleryl-CoA + FAD <-> FADH2 + Dimethylacryloyl-CoA | cytosol | 1.3.8.4, 1.3.99.10, 1.3.99.3 | vam:C4F17_22455 | -
rxn35541_c: Enoyl-Coa Hydratase, 3-Hydroxyisovaleryl-Coa Forming | Dimethylacryloyl-CoA + H2O <-> 3-Hydroxyisovaleryl-CoA | cytosol | 4.2.1.17 | dex:HWD60_13890 | -
rxn01504_c: (S)-3-Hydroxy-3-Methylglutaryl-Coa Hydro-Lyase (Trans-3-Methylglutaconyl-Coa-Forming) | HMG-CoA <-> 3-Methylglutaconyl-CoA + H2O | cytosol | 4.2.1.18 | - | -